One subsystem of SRR9220565.asm1 (Gibbons-Lab/2021_microbiome_course_data), a genome-scale metabolic model of an organism or community that the file does not name: 47 reactions and 18 genes.
The model file names no subsystems; reactions are grouped by the subsystem or pathway that their identifiers have in BiGG, VMH, KEGG or MetaCyc, so a group may be only a fragment of its pathway.

reaction | equation | compartment | EC | gene rule | PMID
Adenylate kinase (Inorganic triphosphate) | AMP + Inorganic triphosphate <-> ADP + Diphosphate | cytosol | 2.7.4.3 | k141_45_100 | -
Adenylate kinase (Inorganic triphosphate) | AMP + Inorganic triphosphate <-> ADP + Diphosphate | cytosol | - | k141_45_100 | -
NCAIR synthetase and NCAIR mutase | 5-amino-1-(5-phospho-D-ribosyl)imidazole + ATP + Bicarbonate -> 5-amino-1-(5-phospho-D-ribosyl)imidazole-4-carboxylate + ADP + H+ + Phosphate | cytosol | - | k141_166_31 and k141_166_32 | -
ATP pyridoxal 5'-phosphotransferase | ATP + Pyridoxamine -> ADP + Pyridoxamine 5'-phosphate + H+ | cytosol | - | k141_218_27 | -
Carbamate kinase | ATP + CO2 + Ammonium -> ADP + Carbamoyl phosphate + 2 H+ | cytosol | - | k141_153_11 | -
Aspartate carbamoyltransferase | L-Aspartate + Carbamoyl phosphate -> N-Carbamoyl-L-aspartate + H+ + Phosphate | cytosol | - | k141_199_112 | -
DTTP cytidine 5'-phosphotransferase | Cytidine + DTTP <-> CMP + DTDP + H+ | cytosol | - | k141_218_58 | -
CTP synthase  NH3 | ATP + Ammonium + UTP -> ADP + CTP + 2 H+ + Phosphate | cytosol | 6.3.4.2 | k141_219_2 | -
Cytidine kinase (ATP) | ATP + Cytidine -> ADP + CMP + H+ | cytosol | - | k141_218_58 | -
Cytidine kinase (GTP) | Cytidine + GTP -> CMP + GDP + H+ | cytosol | - | k141_218_58 | -
Cytidylate kinase (dCMP,dGTP) | Cytidine + DGTP <-> CMP + DGDP + H+ | cytosol | - | k141_218_58 | -
DATP cytidine 5'-phosphotransferase | Cytidine + DATP -> CMP + DADP + H+ | cytosol | - | k141_218_58 | -
DATP uridine 5'-phosphotransferase | DATP + Uridine -> DADP + UMP + H+ | cytosol | - | k141_218_58 | -
DCTP cytidine 5'-phosphotransferase | Cytidine + DCTP -> CMP + DCDP + H+ | cytosol | - | k141_218_58 | -
DGTP uridine 5'-phosphotransferase | DGTP + Uridine -> DGDP + UMP + H+ | cytosol | - | k141_218_58 | -
Dihydoorotic acid dehydrogenase NAD | (S)-Dihydroorotate + NAD+ -> H+ + NADH + Orotate | cytosol | - | k141_29_37 | -
Deoxyribokinase | ATP + Deoxyribose -> 2-Deoxy-D-ribose 5-phosphate + ADP + H+ | cytosol | - | k141_98_6 | -
DTTP uridine 5'-phosphotransferase | DTTP + Uridine -> DTDP + UMP + H+ | cytosol | - | k141_218_58 | -
DUTP cytidine 5'-phosphotransferase | Cytidine + DUTP -> CMP + DUDP + H+ | cytosol | - | k141_218_58 | -
DUTP diphosphatase | DUTP + H2O -> DUMP + Diphosphate + H+ | cytosol | - | k141_190_46 | -
5'-nucleotidase (dUMP) | DUMP + H2O -> Deoxyuridine + Phosphate | cytosol | - | k141_45_106 | -
Deoxyuridine phosphorylase | Deoxyuridine + Phosphate <-> 2-Deoxy-D-ribose 1-phosphate + Uracil | cytosol | - | k141_223_39 or k141_223_41 | -
Purine-nucleoside phosphorylase (Deoxyadenosine) | Deoxyadenosine + Phosphate <-> 2-Deoxy-D-ribose 1-phosphate + Adenine | cytosol | - | k141_223_41 | -
Purine-nucleoside phosphorylase (Deoxyguanosine) | Deoxyguanosine + Phosphate <-> 2-Deoxy-D-ribose 1-phosphate + Guanine | cytosol | - | k141_223_41 | -
Purine-nucleoside phosphorylase (Deoxyinosine) | Deoxyinosine + Phosphate <-> 2-Deoxy-D-ribose 1-phosphate + Hypoxanthine | cytosol | - | k141_223_41 | -
Purine-nucleoside phosphorylase (Inosine) | Inosine + Phosphate <-> Hypoxanthine + Alpha-D-Ribose 1-phosphate | cytosol | - | k141_223_41 | -
Purine-nucleoside phosphorylase (Adenosine) | Adenosine + Phosphate <-> Adenine + Alpha-D-Ribose 1-phosphate | cytosol | - | k141_223_41 | -
Purine-nucleoside phosphorylase (Xanthosine) | Phosphate + Xanthosine <-> Alpha-D-Ribose 1-phosphate + Xanthine | cytosol | - | k141_223_41 | -
Pyrimidine-nucleoside phosphorylase (cytosine) | Cytidine + Phosphate <-> Cytosine + Alpha-D-Ribose 1-phosphate | cytosol | - | k141_223_39 | -
DUTP uridine 5'-phosphotransferase | DUTP + Uridine -> DUDP + UMP + H+ | cytosol | - | k141_218_58 | -
Glutamyl-tRNA synthetase | ATP + L-Glutamate + TRNA (Glu) -> AMP + L-Glutamyl-tRNA(Glu) + Diphosphate | cytosol | - | k141_96_1 | -
5-Methylcytosine aminohydrolase | 5-Methylcytosine + H2O + H+ -> Ammonium + Thymine | cytosol | 3.5.4.1 | k141_113_80 | -
Nucleoside triphosphate pyrophosphorylase (ditp) | DITP(4-) + H2O -> DIMP C10H12N4O7P + Diphosphate + H+ | cytosol | - | k141_153_103 | -
Nucleoside triphosphate pyrophosphorylase (xtp) | H2O + XTP -> Diphosphate + Xanthosine 5'-phosphate + H+ | cytosol | - | k141_153_103 | -
Nucleoside triphosphate pyrophosphorylase (dgtp) | DGTP + H2O -> DGMP + Diphosphate + H+ | cytosol | - | k141_153_103 | -
Nucleoside triphosphate pyrophosphorylase (gtp) | GTP + H2O -> GMP + Diphosphate + H+ | cytosol | - | k141_153_103 | -
Nucleoside triphosphate pyrophosphorylase (utp) | H2O + UTP -> Diphosphate + UMP + H+ | cytosol | - | k141_153_103 | -
Nucleoside triphosphate pyrophosphorylase (itp) | H2O + ITP -> IMP + Diphosphate + H+ | cytosol | - | k141_153_103 | -
Purine-nucleoside phosphorylase (Guanosine) | Guanosine + Phosphate -> Guanine + Alpha-D-Ribose 1-phosphate | cytosol | - | k141_223_41 | -
Pyrimidine-nucleoside phosphorylase (uracil) | Phosphate + Uridine -> Alpha-D-Ribose 1-phosphate + Uracil | cytosol | - | k141_223_39 | -
UTP cytidine 5'-phosphotransferase | Cytidine + UTP -> CMP + UDP + H+ | cytosol | - | k141_218_58 | -
DCTP uridine 5'-phosphotransferase | DCTP + Uridine -> DCDP + UMP + H+ | cytosol | - | k141_218_58 | -
UTP uridine 5'-phosphotransferase | Uridine + UTP -> UDP + UMP + H+ | cytosol | - | k141_218_58 | -
Uridine kinase (ATP:Uridine) | ATP + Uridine -> ADP + UMP + H+ | cytosol | - | k141_218_58 | -
Uridine kinase (GTP:Uridine) | GTP + Uridine -> GDP + UMP + H+ | cytosol | - | k141_218_58 | -
Uridine kinase (ITP:Uridine) | ITP + Uridine -> IDP + UMP + H+ | cytosol | - | k141_218_58 | -
ITP cytidine 5'-phosphotransferase | Cytidine + ITP -> CMP + IDP + H+ | cytosol | - | k141_29_2 | -

Subsystem: Nucleotide Metabolism